Aminosugar metabolism in Bifidobacterium sp MSTE12
Subsystem of AGORA2 Bifidobacterium sp MSTE12, a genome-scale metabolic model of Bifidobacterium sp MSTE12, version 2.01. It holds 12 reactions and 11 genes.

reaction | equation | compartment | EC | gene rule | PMID
N-Acetylglucosamine 2-Epimerase | N-acetyl-D-glucosamine <-> N-acetyl-D-mannosamine | cytosol | 5.1.3.8 | HMPREF1494_RS08845 | -
N-Acetyl-D-Mannosamine Kinase | N-acetyl-D-mannosamine + ATP -> N-acetyl-D-mannosamine 6-phosphate(2-) + ADP + H+ | cytosol | 2.7.1.60 | HMPREF1494_RS05410 | -
N-acetylmannosamine 6-phosphate epimerase | N-acetyl-D-mannosamine 6-phosphate(2-) <-> N-acetyl-D-glucosamine 6-phosphate(2-) | cytosol | 5.1.3.9 | HMPREF1494_RS05415 | -
N-Acetylglucosamine-6-Phosphate Deacetylase | N-acetyl-D-glucosamine 6-phosphate(2-) + H2O -> Acetate + D-Glucosamine 6-phosphate | cytosol | 3.5.1.25 | HMPREF1494_RS04125 or HMPREF1494_RS05450 | -
Glucosamine-6-Phosphate Deaminase | D-Glucosamine 6-phosphate + H2O -> D-Fructose 6-phosphate + Ammonium | cytosol | 3.5.99.6 | HMPREF1494_RS05445 | -
Glutamine-Fructose-6-Phosphate Transaminase | D-Fructose 6-phosphate + L-glutamine -> D-Glucosamine 6-phosphate + L-glutamate | cytosol | 2.6.1.16 | HMPREF1494_RS02215 | -
UDP-N-Acetylglucosamine Diphosphorylase | N-Acetyl-D-glucosamine 1-phosphate + H+ + UTP -> Diphosphate + UDP-N-acetyl-alpha-D-glucosamine(2-) | cytosol | 2.7.7.23 | HMPREF1494_RS07615 and HMPREF1494_RS07615 | -
UDP-N-acetylglucosamine 2-epimerase | UDP-N-acetyl-alpha-D-glucosamine(2-) <-> UDP-N-acetyl-D-mannosamine | cytosol | 5.1.3.14 | - | -
beta-1,4-N-acetylmannosaminyltransferase | UDP-N-acetyl-D-mannosamine + Undecaprenyl diphospho N-acetyl-glucosamine <-> N-Acetyl-beta-D-mannosaminyl-1,4-N-acetyl-D- glucosaminyldiphosphoundecaprenol + H+ + UDP | cytosol | 2.4.1.187 | - | -
UDP-N-Acetylglucosamine 4-Epimerase | UDP-N-acetyl-alpha-D-glucosamine(2-) <-> UDP-N-acetyl-D-galactosamine(2-) | cytosol | 5.1.3.7 | HMPREF1494_RS01805 | -
UDP-N-acetylglucosamine 1-carboxyvinyltransferase (EC 2.5.1.7) | Phosphoenolpyruvate + UDP-N-acetyl-alpha-D-glucosamine(2-) <-> phosphate + UDP-N-acetyl-3-O-(1-carboxyvinyl)-D-glucosamine | cytosol | 2.5.1.7 | HMPREF1494_RS08750 | -
UDPgalactopyranose mutase | UDP-D-galactose(2-) -> UDP-D-galacto-1,4-furanose | cytosol | 5.4.99.9 | HMPREF1494_RS08610 | -